SRR9206081.asm1 (Gibbons-Lab/2021_microbiome_course_data): Amino Acid Metabolism
Organism: an organism or community that the file does not name
31 reactions and 21 genes.
The model file names no subsystems; reactions are grouped by the subsystem or pathway that their identifiers have in BiGG, VMH, KEGG or MetaCyc, so a group may be only a fragment of its pathway.

1. 2-Acetolactate methylmutase (2ACLMM)
   (S)-2-Acetolactate => 2-Oxo-3-hydroxyisovalerate  (cytosol)
   Genes: k141_133_192

2. (R)-2,3-Dihydroxy-3-methylbutanoate:NADP+ oxidoreductase (KARA4)
   (R)-2,3-Dihydroxy-3-methylbutanoate + NADP+ <=> 2-Oxo-3-hydroxyisovalerate + H+ + NADPH  (cytosol)
   Genes: k141_133_192

3. 2 methylbutanal dehydrogenase acid forming (2MBALDH)
   2 methylbutyraldehyde + H2O + NAD+ <=> 2 methyl butanoic acid + 2 H+ + NADH  (cytosol)

4. Acetolactate synthase (ACLS_b), EC 2.2.1.6
   (S)-2-Acetolactate + Thiamine diphosphate <=> Hydroxy ethyl Thiamin diphosphate + Pyruvate  (cytosol)
   Genes: k141_133_195

5. O3-Acetyl-L-serine acetate-lyase (adding hydrogen sulfide) (ACSERHS)
   O-Acetyl-L-serine + Reduced thioredoxin + Thiosulfate => Acetate + L-Cysteine + Sulfite + Oxidized thioredoxin + H+  (cytosol)
   Genes: k141_11_7

6. Aspartate transaminase (ASPTA4)
   2-Oxoglutarate + L-Cysteine => L-Glutamate + Mercaptopyruvate  (cytosol)
   Genes: k141_60_11

7. L-alanine dehydrogenase (ALAD_L), EC 1.4.1.1
   L-Alanine + H2O + NAD+ => H+ + NADH + Ammonium + Pyruvate  (cytosol)
   Genes: k141_132_27

8. Aspartate-semialdehyde dehydrogenase (ASAD_1)
   4-Phospho-L-aspartate + NADPH + H+ <=> L-Aspartate 4-semialdehyde + NADP+ + Phosphate  (cytosol)
   Genes: k141_99_133

9. Carboxyspermidine dehydrogenase (CSPMDDH), EC 1.5.1.43
   L-Aspartate 4-semialdehyde + H+ + NADPH + Putrescine => Carboxyspermidine + H2O + NADP+  (cytosol)
   Genes: k141_20_59

10. Carboxynorspermidine decarboxylase (CSPMDDC), EC 4.1.1.96
   Carboxyspermidine + H+ => CO2 + Spermidine  (cytosol)
   Genes: k141_42_33

11. Carbamoyl-phosphate synthase (glutamine-hydrolysing) (CBPS_1)
   2 ATP + L-Glutamine + H2O + Bicarbonate => 2 ADP + Carbamoyl phosphate + L-Glutamate + 2 H+ + Phosphate  (cytosol)
   Genes: k141_64_20 and k141_64_21

12. 3-deoxy-D-arabino-heptulosonate 7-phosphate synthetase (DDPA_1)
   D-Erythrose 4-phosphate + H2O + Phosphoenolpyruvate => 2-Dehydro-3-deoxy-D-arabino-heptonate 7-phosphate + Phosphate  (cytosol)
   Genes: k141_44_53

13. Homocitrate synthase (HCITS)
   Acetyl-CoA + 2-Oxoglutarate + H2O + 2 H+ => CoA + 2 Hydroxybutane 1 2 4 tricarboxylate C7H7O7  (cytosol)
   Genes: k141_25_2 or k141_25_5

14. 3-isopropylmalate dehydrogenase (IPMD_1)
   3-Carboxy-2-hydroxy-4-methylpentanoate + NAD+ => (2S)-2-isopropyl-3-oxosuccinate + H+ + NADH  (cytosol)
   Genes: k141_25_6

15. (2S)-2-isopropyl-3-oxosuccinate decarboxylation (spontaneous) (IPMD2)
   (2S)-2-isopropyl-3-oxosuccinate + H+ => 4-Methyl-2-oxopentanoate + CO2  (cytosol)

16. L-Aspartate 2-oxoglutarate aminotransferase (LASP2OA)
   L-Arogenate + Oxaloacetate <=> L-Aspartate + Prephenate + H+  (cytosol)
   Genes: k141_64_11

17. Argininosuccinate synthase, reversible (ARGSS2)
   L-Aspartate + ATP + L-Citrulline => AMP + N(omega)-(L-Arginino)succinate + Diphosphate + H+  (cytosol)
   Genes: k141_2_14

18. LL-diaminopimelate aminotransferase (LDAPAT), EC 2.6.1.83
   LL-2,6-Diaminoheptanedioate + 2-Oxoglutarate => L-Glutamate + H2O + H+ + 2,3,4,5-Tetrahydrodipicolinate  (cytosol)
   Genes: k141_64_11

19. L-Histidinol NAD oxidoreductase (LHISO)
   L-Histidinol + NAD+ => H+ + L-Histidinal + NADH  (cytosol)
   Genes: k141_87_107

20. L-Histidinal NAD oxidoreductase (LHIST)
   H2O + L-Histidinal + NAD+ => 2 H+ + L-Histidine + NADH  (cytosol)
   Genes: k141_87_107

21. Phosphoribosyl-ATP pyrophosphatase (PRATPP_1)
   H2O + 1-(5-Phosphoribosyl)-ATP => Diphosphate + 1-(5-Phosphoribosyl)-AMP + H+  (cytosol)
   Genes: k141_57_134

22. 2 oxobutanoyl coa phosphotransacetylation (PTAILE)
   2-Methylbutanoyl-CoA + Phosphate => 2 methylbutanoyl p + CoA  (cytosol)
   Genes: k141_99_187

23. 2 methylbutanoyl p acyl kinase (ACKILE)
   2 methylbutanoyl p + ADP => 2 methyl butanoic acid + ATP  (cytosol)
   Genes: k141_99_188

24. Isovaleryl coa phosphotransacetylation (PTALEU)
   Isovaleryl-CoA + Phosphate => CoA + Isovaleryl phosphate  (cytosol)
   Genes: k141_99_187

25. Isovaleryl p acyl kinase (ACKLEU)
   ADP + Isovaleryl phosphate => 3 methylbutanoic acid + ATP  (cytosol)
   Genes: k141_99_188

26. Isobutyryl phosphotransacetylase (PTAVAL)
   Isobutyryl-CoA + Phosphate => CoA + Isobutyryl phosphate  (cytosol)
   Genes: k141_99_187

27. Isobutyryl p acyl kinase (ACKVAL)
   ADP + Isobutyryl phosphate => 2 methylpropanoic acid + ATP  (cytosol)
   Genes: k141_99_188

28. 2 methylpropanoic acid transport H symport (2MPAt6)
   2 methylpropanoic acid [cytosol] + H+ [cytosol] <=> 2 methylpropanoic acid [extracellular space] + H+ [extracellular space]

29. Phospho-threonine phosphatase (PTHRP)
   H2O + L-Threonine O-3-phosphate <=> Phosphate + L-Threonine  (cytosol)

30. Shikimate kinase (SHKK_1)
   ATP + Shikimate => ADP + Shikimate 5-phosphate + H+  (cytosol)
   Genes: k141_142_25

31. Phosphoserine:homoserine phosphotransferase (STPT1)
   L-Homoserine + O-Phospho-L-serine => O-Phospho-L-homoserine + L-Serine  (cytosol)